One subsystem of blankName (saracardoso/Metabolic_Models), a genome-scale metabolic model of Homo sapiens: 12 reactions and 9 genes.

1. MAR07128, EC 2.7.7.4
   ATP + H+ + selenate => adenylylselenate + PPi  (cytosol)
   Genes: PAPSS1 or PAPSS2
   KEGG R04929; MetaNetX MNXR104310, MNXR109227

2. MAR07129, EC 2.7.1.25
   adenylylselenate + ATP => 3-phosphoadenylylselenate + ADP + H+  (cytosol)
   Genes: PAPSS1 or PAPSS2
   KEGG R04928; MetaNetX MNXR109226, MNXR95491

3. MAR07130
   3-phosphoadenylylselenate + NADPH => H+ + NADP+ + PAP + selenite  (cytosol)
   KEGG R04940; MetaNetX MNXR109237

4. MAR07131, EC 1.8.1.9
   4 H+ + 3 NADPH + selenite <=> 3 H2O + 3 NADP+ + selenide  (cytosol)
   Genes: TXNRD2 or TXNRD3 or TXNRD1
   KEGG R03596; MetaNetX MNXR108282

5. MAR07133, EC 4.4.1.16
   alanine + H+ + pyridoxal-phosphate + selenide <=> pyridoxine-phosphate + selenocysteine  (cytosol)
   Genes: SCLY
   KEGG R03599; MetaNetX MNXR104312, MNXR108284

6. MAR07140, EC 2.1.1.9
   H+ + SAH + se-methyl-L-selenocysteine <=> SAM + selenocysteine  (cytosol)
   KEGG R04931; MetaNetX MNXR109228

7. MAR07137, EC 4.4.1.1
   H2O + selenomethionine <=> 2-oxobutyrate + H+ + methaneselenol + NH3  (cytosol)
   Genes: CTH
   KEGG R04770; MetaNetX MNXR109104

8. MAR07141, EC 4.4.1.16
   H2O + se-methyl-L-selenocysteine => H+ + methaneselenol + NH3 + pyruvate  (cytosol)
   Genes: SCLY
   KEGG R09366; MetaNetX MNXR112795

9. MAR07647, EC 1.4.3.3
   D-alanine + H2O + O2 => H+ + H2O2 + NH3 + pyruvate  (peroxisome)
   Genes: DAO
   KEGG R05861; MetaNetX MNXR97134 Closed in the default model.

10. MAR08689, EC 1.4.3.3
   D-arginine + H2O + O2 => 5-guanidino-2-oxopentanoate + H+ + H2O2 + NH3  (peroxisome)
   Genes: DAO
   KEGG R02923; MetaNetX MNXR97151

11. MAR08690, EC 1.4.3.3
   D-ornithine + H2O + O2 => 5-amino-2-oxopentanoic acid + H+ + H2O2 + NH3  (peroxisome)
   Genes: DAO
   KEGG R02457; MetaNetX MNXR97763

12. MAR13083
   H+ + hypotaurine + NADH + O2 => H2O + NAD+ + taurine  (cytosol)
   Genes: FMO1
   Evidence: PMID 32156684

Subsystem: Metabolism of other amino acids